Citric Acid Cycle in an organism or community that the file does not name
Subsystem of SRR9274899.asm1 (Gibbons-Lab/2021_microbiome_course_data), a genome-scale metabolic model of an organism or community that the file does not name. It holds 14 reactions and 14 genes.
The model file names no subsystems; reactions are grouped by the subsystem or pathway that their identifiers have in BiGG, VMH, KEGG or MetaCyc, so a group may be only a fragment of its pathway.

1. FRD, EC 1.3.5.1
   FADH2 + Fumarate -> FAD + Succinate  (cytosol)
   Genes: k141_69_128

2. Succinyl-CoA synthetase (ADP-forming), EC 6.2.1.5
   ATP + CoA + Succinate <-> ADP + Phosphate + Succinyl-CoA  (cytosol)
   Genes: k141_69_147

3. Fumarate reductase
   Fumarate + Menaquinol 8 -> Menaquinone 8 + Succinate  (cytosol)
   Genes: k141_69_128

4. Fumarate reductase, EC 1.3.99.1
   2-Demethylmenaquinol 8 + Fumarate -> 2-Demethylmenaquinone 8 + Succinate  (cytosol)
   Genes: k141_69_128

5. Fumarase, EC 4.2.1.2
   Fumarate + H2O <-> L-Malate  (cytosol)
   Genes: k141_31_67

6. Malate dehydrogenase, EC 1.1.1.299, 1.1.1.37
   L-Malate + NAD+ <-> H+ + NADH + Oxaloacetate  (cytosol)
   Genes: k141_91_96

7. Citrate synthase, EC 2.3.3.1, 2.3.3.16, 2.3.3.3
   Acetyl-CoA + H2O + Oxaloacetate -> Citrate + CoA + H+  (cytosol)
   Genes: k141_96_77

8. Aconitate hydratase, EC 4.2.1.3
   Citrate <-> Isocitrate  (cytosol)
   Genes: k141_96_75 or (k141_27_24 and k141_27_25)

9. Aconitase (half-reaction B, Isocitrate hydro-lyase), EC 4.2.1.3
   Cis-Aconitate + H2O <-> Isocitrate  (cytosol)
   Genes: k141_96_75

10. Isocitrate dehydrogenase (NADP), EC 1.1.1.42
   Isocitrate + NADP+ <-> 2-Oxoglutarate + CO2 + NADPH  (cytosol)
   Genes: k141_96_76

11. 2-Oxogluterate dehydrogenase, EC 1.2.1.52, 1.2.4.2, 1.8.1.4, 2.3.1.61
   2-Oxoglutarate + CoA + NAD+ -> CO2 + NADH + Succinyl-CoA  (cytosol)
   Genes: k141_102_157 or k141_69_139

12. MNXR84838
   2-Oxoglutarate + CoA + 2 Oxidized ferredoxin -> CO2 + 2 Reduced ferredoxin + H+ + Succinyl-CoA  (cytosol)
   Genes: k141_15_21 and k141_15_22

13. Aconitase (half-reaction A, Citrate hydro-lyase), EC 4.2.1.3
   Citrate <-> Cis-Aconitate + H2O  (cytosol)
   Genes: k141_96_75

14. Succinate dehydrogenase, EC 1.3.5.1
   FADH2 + Fumarate -> FAD + Succinate  (cytosol)
   Genes: k141_15_123 or k141_69_128